One subsystem of Mada85 (Talon-Jost/SynCom), a genome-scale metabolic model of an organism or community that the file does not name: 5 reactions and 10 genes.

1. Succinate-semialdehyde:NAD+ oxidoreductase, EC 1.2.1.24
   H2O + NAD + 4-Oxobutanoate -> 2 H+ + NADH + Succinate  (cytosol)
   Genes: gnl_DSMZ_unitig_0_quiver_consensus_1029169_1030584 or gnl_DSMZ_unitig_0_quiver_consensus_1041515_1042930 or gnl_DSMZ_unitig_0_quiver_consensus_1611197_1609722 or gnl_DSMZ_unitig_0_quiver_consensus_2522823_2521333 or gnl_DSMZ_unitig_0_quiver_consensus_2972428_2973930 or gnl_DSMZ_unitig_0_quiver_consensus_3159363_3157924

2. Succinate-semialdehyde:NADP+ oxidoreductase, EC 1.2.1.79
   H2O + NADP + 4-Oxobutanoate -> 2 H+ + NADPH + Succinate  (cytosol)
   Genes: gnl_DSMZ_unitig_0_quiver_consensus_1029169_1030584 or gnl_DSMZ_unitig_0_quiver_consensus_1041515_1042930 or gnl_DSMZ_unitig_0_quiver_consensus_1611197_1609722 or gnl_DSMZ_unitig_0_quiver_consensus_2522823_2521333 or gnl_DSMZ_unitig_0_quiver_consensus_2972428_2973930 or gnl_DSMZ_unitig_0_quiver_consensus_3159363_3157924

3. beta-alanine:2-oxoglutarate aminotransferase, EC 2.6.1.120
   2-Oxoglutarate + beta-Alanine <-> L-Glutamate + 3-Oxopropanoate  (cytosol)
   Genes: gnl_DSMZ_unitig_0_quiver_consensus_1028451_1027147 or gnl_DSMZ_unitig_0_quiver_consensus_3102424_3101120 or gnl_DSMZ_unitig_0_quiver_consensus_3159541_3160728

4. 4-hydroxybutanoate:NADP+ oxidoreductase, EC 1.2.1.16
   H+ + NADPH + 4-Oxobutanoate -> NADP + 4-Hydroxybutanoate  (cytosol)
   Genes: gnl_DSMZ_unitig_0_quiver_consensus_1029175_1030575 or gnl_DSMZ_unitig_0_quiver_consensus_1041515_1042930 or gnl_DSMZ_unitig_0_quiver_consensus_3159363_3157924

5. 4-Hydroxybutanoate:NAD+ oxidoreductase, EC 1.2.1.16
   H+ + NADH + 4-Oxobutanoate <-> NAD + 4-Hydroxybutanoate  (cytosol)
   Genes: gnl_DSMZ_unitig_0_quiver_consensus_1029175_1030575 or gnl_DSMZ_unitig_0_quiver_consensus_1041515_1042930 or gnl_DSMZ_unitig_0_quiver_consensus_3159363_3157924

Genes: gnl_DSMZ_unitig_0_quiver_consensus_1029169_1030584, gnl_DSMZ_unitig_0_quiver_consensus_1041515_1042930, gnl_DSMZ_unitig_0_quiver_consensus_1611197_1609722, gnl_DSMZ_unitig_0_quiver_consensus_2522823_2521333, gnl_DSMZ_unitig_0_quiver_consensus_2972428_2973930, gnl_DSMZ_unitig_0_quiver_consensus_3159363_3157924, gnl_DSMZ_unitig_0_quiver_consensus_1028451_1027147, gnl_DSMZ_unitig_0_quiver_consensus_3102424_3101120, gnl_DSMZ_unitig_0_quiver_consensus_3159541_3160728, gnl_DSMZ_unitig_0_quiver_consensus_1029175_1030575

Subsystem: 4-aminobutanoate degradation III